One subsystem of IAI1 (PaulineGHG/aucomana), a genome-scale metabolic model of an organism or community that the file does not name: 3 reactions and 5 genes.

1. GTP cyclohydrolase II
   3 H2O + GTP -> 2 H+ + diphosphate + 2,5-diamino-6-(5-phospho-D-ribosylamino)pyrimidin-4(3H)-one + formate  (cytosol)
   Genes: (ECIAI1_3189) or (ECIAI1_1300)

2. bifunctioal dihydroneopterin aldolase; dihydroneopterin triphosphate 2'-epimerase
   D-erythro-7,8-dihydroneopterin -> 6-(hydroxymethyl)-7,8-dihydropterin + glycolaldehyde  (cytosol)
   Genes: (ECIAI1_3206) or (ECIAI1_2379)

3. 2-amino-4-hydroxy-6-hydroxymethyldihyropteridine pyrophosphokinase
   6-(hydroxymethyl)-7,8-dihydropterin + ATP -> H+ + (7,8-dihydropterin-6-yl)methyl diphosphate + AMP  (cytosol)
   Genes: ECIAI1_0140

Genes: ECIAI1_3189, ECIAI1_1300, ECIAI1_3206, ECIAI1_2379, ECIAI1_0140

Subsystem: 6-hydroxymethyl-dihydropterin diphosphate biosynthesis III (Chlamydia)